Ribosome - Burkholderia cenocepacia DDS 22E-1
KEGG pathway bcen03010
Organism: Burkholderia cenocepacia DDS 22E-1 (Prokaryotes > Bacteria > Betaproteobacteria > Burkholderia)
The steps and any description are KEGG's general ones. This genome's genes are matched to them by orthology.
Class: Genetic Information Processing > Translation

Genes
* rpsA (DM39_883): ribosomal protein S1 [K02945]
* rpsB (DM39_2082): ribosomal protein S2 [K02967]
* rpsC (DM39_170): ribosomal protein S3 [K02982]
* rpsD (DM39_189): ribosomal protein S4 [K02986]
* rpsE (DM39_181): ribosomal protein S5 [K02988]
* rpsF (DM39_1836): ribosomal protein S6 [K02990]
* rpsG (DM39_160): ribosomal protein S7 [K02992]
* DM39_178: ribosomal S8 family protein [K02994]
* DM39_489: ribosomal S9/S16 family protein [K02996]
* rpsJ (DM39_163): ribosomal protein S10 [K02946]
* rpsK (DM39_188): 30S ribosomal protein S11 [K02948]
* rpsL (DM39_159): ribosomal protein S12 [K02950]
* rpsM (DM39_187): 30S ribosomal protein S13 [K02952]
* DM39_177: ribosomal S14p/S29e family protein [K02954]
* rpsO (DM39_2355): ribosomal protein S15 [K02956]
* rpsP (DM39_905): ribosomal protein S16 [K02959]
* rpsQ (DM39_173): 30S ribosomal protein S17 [K02961]
* rpsR (DM39_1834): ribosomal protein S18 [K02963]
* rpsS (DM39_168): ribosomal protein S19 [K02965]
* rpsT (DM39_2636): ribosomal protein S20 [K02968]
* rpsU (DM39_49): ribosomal protein S21 [K02970]
* rpsU (DM39_746): ribosomal protein S21 [K02970]
* rpsU (DM39_4263): ribosomal protein S21 [K02970]
* rplA (DM39_153): ribosomal protein L1 [K02863]
* rplB (DM39_167): ribosomal protein L2 [K02886]
* rplC (DM39_164): 50S ribosomal protein L3 [K02906]
* rplD (DM39_165): 50S ribosomal protein L4 [K02926]
* DM39_176: ribosomal L5 family protein [K02931]
* rplF (DM39_179): ribosomal protein L6 [K02933]
* rplL (DM39_155): ribosomal protein L7/L12 [K02935]
* rplI (DM39_1833): ribosomal protein L9 [K02939]
* DM39_154: ribosomal L10 family protein [K02864]
* rplK (DM39_152): ribosomal protein L11 [K02867]
* rplM (DM39_488): ribosomal protein L13 [K02871]
* rplN (DM39_174): ribosomal protein L14 [K02874]
* rplO (DM39_183): ribosomal protein L15 [K02876]
* rplP (DM39_171): ribosomal protein L16 [K02878]
* rplQ (DM39_191): ribosomal protein L17 [K02879]
* rplR (DM39_180): ribosomal protein L18 [K02881]
* rplS (DM39_908): ribosomal protein L19 [K02884]
* rplT (DM39_1368): ribosomal protein L20 [K02887]
* rplU (DM39_395): ribosomal protein L21 [K02888]
* rplV (DM39_169): ribosomal protein L22 [K02890]
* rplW (DM39_166): 50S ribosomal protein L23 [K02892]
* rplX (DM39_175): ribosomal protein L24 [K02895]
* DM39_2896: ribosomal protein L25, Ctc-form [K02897]
* rpmA (DM39_396): ribosomal protein L27 [K02899]
* rpmB (DM39_2588): ribosomal protein L28 [K02902]
* rpmC (DM39_172): ribosomal protein L29 [K02904]
* rpmD (DM39_182): ribosomal protein L30 [K02907]
* rpmE (DM39_1795): ribosomal protein L31 [K02909]
* rpmF (DM39_957): ribosomal protein L32 [K02911]
* rpmG (DM39_2589): ribosomal protein L33 [K02913]
* rpmH (DM39_3272): ribosomal protein L34 [K02914]
* rpmI (DM39_1367): ribosomal protein L35 [K02916]
* rpmJ (DM39_186): ribosomal protein L36 [K02919]
* DM39_354: 16S ribosomal RNA [K01977]
* DM39_2316: 16S ribosomal RNA [K01977]
* DM39_5346: 16S ribosomal RNA [K01977]
* DM39_6793: 16S ribosomal RNA [K01977]
* DM39_137: 16S ribosomal RNA [K01977]
* DM39_3285: 16S ribosomal RNA [K01977]
* DM39_2312: 23S ribosomal RNA [K01980]
* DM39_5350: 23S ribosomal RNA [K01980]
* DM39_358: 23S ribosomal RNA [K01980]
* DM39_3281: 23S ribosomal RNA [K01980]
* DM39_141: 23S ribosomal RNA [K01980]
* DM39_6797: 23S ribosomal RNA [K01980]
* DM39_142: 5S ribosomal RNA [K01985]
* DM39_6798: 5S ribosomal RNA [K01985]
* DM39_359: 5S ribosomal RNA [K01985]
* DM39_5351: 5S ribosomal RNA [K01985]
* DM39_3280: 5S ribosomal RNA [K01985]
* DM39_2311: 5S ribosomal RNA [K01985]
